One subsystem of AGORA2 Moraxella catarrhalis 46P47B1, a genome-scale metabolic model of Moraxella catarrhalis 46P47B1, version 2.01: 4 reactions and 2 genes.
Reactions are grouped by the subsystem they have in other AGORA2 strains.

1. Coniferyl aldehyde:NADP oxidoreductase
   Coniferaldehyde + H2O + NADP+ <-> Ferulate + 2 H+ + NADPH  (cytoplasm)
   Genes: hemA [WP_003656323.1] or E9M_RS06395

2. Coniferyl aldehyde:NAD oxidoreductase
   Coniferaldehyde + H2O + NAD+ <-> Ferulate + 2 H+ + NADH  (cytoplasm)
   Genes: E9M_RS06395 or hemA [WP_003656323.1]

3. sinapoyl aldehyde:NADP oxidoreductase
   H2O + NADP+ + Sinapaldehyde <-> 2 H+ + NADPH + Sinapate  (cytoplasm)
   Genes: E9M_RS06395 or hemA [WP_003656323.1]

4. sinapoyl aldehyde:NAD oxidoreductase
   H2O + NAD+ + Sinapaldehyde <-> 2 H+ + NADH + Sinapate  (cytoplasm)
   Genes: hemA [WP_003656323.1] or E9M_RS06395

Subsystem: Phenylpropanoid biosynthesis